GCA_000018045.1 (dienerlab/2026_strain_course): hydrogen production VIII
Organism: an organism or community that the file does not name
5 reactions and 6 genes.

reaction | equation | compartment | EC | gene rule | PMID
hydrogen:ferredoxin oxidoreductase | 2 H+ + 2 Reducedferredoxin => 2 Oxidizedferredoxin + H2 | cytosol | 1.12.7.2 | CP000822_1_3394 and CP000822_1_3395 and (CP000822_1_3397 or CP000822_1_423) and CP000822_1_3398 and CP000822_1_3399 | -
ferredoxin hydrogenase (chemiosmosis) | 4 H+ [cytosol] + 2 Reducedferredoxin [cytosol] <=> 2 H+ [extracellular space] + 2 Oxidizedferredoxin [cytosol] + H2 [cytosol] | several | 1.12.7.2 | CP000822_1_3394 and CP000822_1_3395 and (CP000822_1_3397 or CP000822_1_423) and CP000822_1_3398 and CP000822_1_3399 | -
hydrogenase (ubiquinone-8: 2 protons) (periplasm) | 2 H+ [cytosol] + H2 [cytosol] + Ubiquinone-8 [cytosol] => 2 H+ [extracellular space] + Ubiquinol-8 [cytosol] | several | 1.12.7.2 | CP000822_1_3394 and CP000822_1_3395 and (CP000822_1_3397 or CP000822_1_423) and CP000822_1_3398 and CP000822_1_3399 | -
Hydrogenase (menaquinone8: 2 protons) (periplasm) | 2 H+ [cytosol] + H2 [cytosol] + Menaquinone 8 [cytosol] => 2 H+ [extracellular space] + Menaquinol 8 [cytosol] | several | 1.12.7.2 | CP000822_1_3394 and CP000822_1_3395 and (CP000822_1_3397 or CP000822_1_423) and CP000822_1_3398 and CP000822_1_3399 | -
Hydrogenase (Demethylmenaquinone-8: 2 protons) (periplasm) | 2 H+ [cytosol] + H2 [cytosol] + 2-Demethylmenaquinone 8 [cytosol] => 2 H+ [extracellular space] + 2-Demethylmenaquinol 8 [cytosol] | several | 1.12.7.2 | CP000822_1_3394 and CP000822_1_3395 and (CP000822_1_3397 or CP000822_1_423) and CP000822_1_3398 and CP000822_1_3399 | -